Cationic antimicrobial peptide (CAMP) resistance - Streptococcus pyogenes SSI-1 (serotype M3)
KEGG pathway sps01503
Organism: Streptococcus pyogenes SSI-1 (serotype M3) (Prokaryotes > Bacteria > Bacilli > Streptococcus)
Genes are placed on KEGG's reference pathway by orthology. The organism may not use every step.
Class: Human Diseases > Drug resistance: antimicrobial

Interactions and regulation (reference wiring, genes placed by orthology):
  SPs0867 [dltD] binds SPs0865 [dltB].
  SPs1739 [speB] inhibits LL-37.
  SPs0866 [dltC] binds D-Alanine.

Genes:
  SPs1860: putative serine protease [K04771; EC 3.4.21.107]
  SPs1536: putative cyclophilin-type protein [K03767; EC 5.2.1.8]
  SPs0864: putative D-alanine-D-alanyl carrier protein ligase [K03367; EC 6.1.1.13]
  SPs0865: putative integral membrane protein [K03739]
  SPs0866: putative D-alanyl carrier protein [K14188; EC 6.1.1.13]
  SPs0867: putative extramembranal protein [K03740]
  SPs1739: SpeB precursor [K01364; EC 3.4.22.10]
